target_model_Cluster24_nrps (kaist-sbml/gem): Citric Acid Cycle
Organism: an organism or community that the file does not name
10 reactions and 25 genes.

- H2O + Fumarate <=> L-Malate in the cytoplasm. fumarase (EC 4.2.1.2), encoded by SVEN_RS23375 or SVEN_RS01055.
- NAD+ + L-Malate <=> NADH + H+ + Oxaloacetate in the cytoplasm. malate dehydrogenase (EC 1.1.1.299, 1.1.1.37), encoded by SVEN_RS22335.
- H2O + Oxaloacetate + Acetyl-CoA => Citrate + H+ + CoA in the cytoplasm. citrate synthase (EC 2.3.3.1, 2.3.3.16, 2.3.3.3), encoded by SVEN_RS27710 or SVEN_RS12475 or SVEN_RS20850 or SVEN_RS27710 or SVEN_RS12475.
- Citrate <=> H2O + cis-Aconitate in the cytoplasm. aconitase (half-reaction A, Citrate hydro-lyase) (EC 4.2.1.3), encoded by SVEN_RS28845.
- cis-Aconitate + H2O <=> Isocitrate in the cytoplasm. aconitase (half-reaction B, Isocitrate hydro-lyase) (EC 4.2.1.3), encoded by SVEN_RS28845.
- NADP+ + Isocitrate <=> NADPH + CO2 + 2-Oxoglutarate in the cytoplasm. isocitrate dehydrogenase (NADP) (EC 1.1.1.42), encoded by SVEN_RS02080.
- NAD+ + 2-Oxoglutarate + CoA => CO2 + NADH + Succinyl-CoA in the cytoplasm. 2-Oxogluterate dehydrogenase (EC 1.2.1.52, 1.2.4.2, 1.8.1.4), encoded by (SVEN_RS17720 and SVEN_RS09060 and SVEN_RS24635) or (SVEN_RS34225 and SVEN_RS34090 and SVEN_RS18435 and SVEN_RS09060) or SVEN_RS22785 or SVEN_RS00720 or SVEN_RS09055 or SVEN_RS18435.
- Succinate + ATP + CoA <=> Phosphate + ADP + Succinyl-CoA in the cytoplasm. succinyl-CoA synthetase (ADP-forming) (EC 6.2.1.5), encoded by (SVEN_RS22265 and SVEN_RS22270) or (SVEN_RS22265 and SVEN_RS22270).
- NADP+ + 2-Oxoglutarate + CoA => CO2 + NADPH + Succinyl-CoA in the cytoplasm. 2-Oxogluterate dehydrogenase (NADP via ferredoxin), encoded by (SVEN_RS21340 and SVEN_RS21345) or (SVEN_RS11335 and SVEN_RS34630 and SVEN_RS21340 and SVEN_RS21345).
- Citrate => Acetate + Oxaloacetate in the cytoplasm. Citrate lyase (EC 4.1.3.6), encoded by SCO2033 or SVEN_RS31250.

Genes: SVEN_RS28845, SVEN_RS17720, SVEN_RS09060, SVEN_RS24635, SVEN_RS34225, SVEN_RS34090, SVEN_RS18435, SVEN_RS22785, SVEN_RS00720, SVEN_RS09055, SVEN_RS21340, SVEN_RS21345, SVEN_RS11335, SVEN_RS34630, SCO2033, SVEN_RS31250, SVEN_RS27710, SVEN_RS12475, SVEN_RS20850, SVEN_RS23375, SVEN_RS01055, SVEN_RS02080, SVEN_RS22335, SVEN_RS22265, SVEN_RS22270